1,3-dimethylbenzene degradation to 3-methylbenzoate in an organism or community that the file does not name
Subsystem of GCA_000026225.1 (dienerlab/2026_strain_course), a genome-scale metabolic model of an organism or community that the file does not name. It holds 9 reactions and 12 genes.

1. 4-hydroxybenzaldehyde:NAD+ oxidoreductase (rxn00957_c0), EC 1.2.1.28
   H2O + NAD + p-Hydroxybenzaldehyde <-> 2 H+ + NADH + 4-Hydroxybenzoate  (cytosol)
   Genes: CU928158_2_1428 or CU928158_2_1518 or CU928158_2_2914 or CU928158_2_382

2. Benzaldehyde:NAD+ oxidoreductase (rxn01032_c0), EC 1.2.1.29
   H2O + NAD + Benzaldehyde <-> 2 H+ + NADH + Benzoate  (cytosol)
   Genes: CU928158_2_1428 or CU928158_2_1459 or CU928158_2_1518 or CU928158_2_2914 or CU928158_2_382

3. Phenylethylalcohol:NAD+ oxidoreductase (rxn01902_c0), EC 1.1.1.1
   NAD + 2-phenylethanol <-> H+ + NADH + alpha-Tolualdehyde  (cytosol)
   Genes: CU928158_2_1405 or CU928158_2_1488 or CU928158_2_1617 or CU928158_2_1886 or CU928158_2_3405 or CU928158_2_3656 or CU928158_2_667

4. 4-Hydroxyphenylethanol:NAD+ oxidoreductase (rxn02996_c0), EC 1.1.1.1
   NAD + Tyrosol <-> H+ + NADH + 4-Hydroxyphenylacetaldehyde  (cytosol)
   Genes: CU928158_2_1405 or CU928158_2_1488 or CU928158_2_1617 or CU928158_2_1886 or CU928158_2_3405 or CU928158_2_3656 or CU928158_2_667

5. p-Methylbenzaldehyde:NADP+ oxidoreductase (rxn03601_c0), EC 1.2.1.28
   H2O + NADP + p-Tolualdehyde <-> 2 H+ + NADPH + Toluate  (cytosol)

6. rxn03934 (rxn03934_c0), EC 1.2.1.28
   H2O + NADP + o-Tolualdehyde <-> 2 H+ + NADPH + o-Toluate  (cytosol)

7. rxn03935 (rxn03935_c0), EC 1.2.1.28
   H2O + NADP + m-Tolualdehyde <-> 2 H+ + NADPH + m-toluate  (cytosol)

8. Benzaldehyde dehydrogenase (rxn12781_c0), EC 1.2.1.28
   H2O + NAD + m-Tolualdehyde <-> 2 H+ + NADH + m-toluate  (cytosol)

9. 3-hydroxybenzaldehyde:NAD+ oxidoreductase (rxn07482_c0), EC 1.2.1.28
   H2O + NAD + 3-Hydroxybenzaldehyde <-> 2 H+ + NADH + 3-Hydroxybenzoate  (cytosol)
   Genes: CU928158_2_1428 or CU928158_2_1518 or CU928158_2_2914 or CU928158_2_382